AGORA2 Campylobacter showae CSUNSWCD: Drug metabolism
Organism: Campylobacter showae CSUNSWCD
5 reactions and 1 gene.

- Chloramphenicol + H+ + NADPH ⇌ H2O + NADP+ + Nitrosochloramphenicol in the cytosol. Chloramphenicol Microbiota nitroreduction, encoded by 1244083.3.72.peg.
- 4 H+ [cytosol] + 0.5 O2 [cytosol] + Ubiquinol-8 [cytosol] → H2O [cytosol] + 4 H+ [periplasm] + Ubiquinone-8 [cytosol]. Cytochrome Cbb3 oxidase (Ubiquinol), periplasmatic, no gene assigned.
- Clonazepam + 3 H+ + 3 NADPH ⇌ 7-Aminoclonazepam + 2 H2O + 3 NADP+ in the cytosol. Clonazepam Microbiota nitroreduction, encoded by 1244083.3.72.peg.
- Menaquinol 8 [cytosol] + 2 Nitric oxide [periplasm] → H2O [periplasm] + Menaquinone 8 [cytosol] + Nitrous oxide [periplasm]. Nitric oxide reductase (Menaquinol), periplasmatic, no gene assigned.
- 3 H+ + 3 NADPH + Nitrazepam, Benzalin, Neozepam ⇌ 7-Amino Nitrozepam + 2 H2O + 3 NADP+ in the cytosol. Nitrazepam Microbiota nitroreduction, encoded by 1244083.3.72.peg.